One subsystem of Serinicoccus-marinus (paromita98/RECONSTRUCTION-OF-GENOME-SCALE-METABOLIC-MODEL), a genome-scale metabolic model of Serinicoccus marinus: 4 reactions and 2 genes.

reaction | equation | compartment | EC | gene rule | PMID
(R)-S-Lactoylglutathione hydrolase | H2O + (R)-S-Lactoylglutathione => H+ + D-Lactate + GSH | cytosol | 3.1.2.6, 3.1.2.8 | - | -
(R)-S-Lactoylglutathione methylglyoxal-lyase (isomerizing) | (R)-S-Lactoylglutathione <=> 2-Oxopropanal + GSH | cytosol | 4.4.1.5 | - | -
(R)-Lactate:ferricytochrome-c 2-oxidoreductase | 2 Cytochrome c3+ + D-Lactate => 2 H+ + Pyruvate + 2 Cytochrome c2+ | cytosol | 1.1.2.4 | NZ_CP043808_1_2015062_2016441 or NZ_CP043808_1_250344_248992 | -
S-(2-Hydroxyacyl)glutathione hydrolase | H2O + S-(2-Hydroxyacyl)glutathione => GSH + 2-Hydroxy carboxylate | cytosol | 3.1.2.6, 3.1.2.8 | - | -

Subsystem: PWY-5386-1